One subsystem of AGORA2 Streptococcus mitis SK616, a genome-scale metabolic model of Streptococcus mitis SK616, version 2.01: 16 reactions and 12 genes.

- S-Adenosyl-L-methionine + zymosterol <=> S-Adenosyl-L-homocysteine + Fecosterol + H+ in the cytosol. S-Adenosyl-L-methionine:zymosterol C-methyltransferase, encoded by WP_000158617.1 or HMPREF1045_RS08895.
- S-Adenosyl-L-methionine + Cycloartenol <=> 24-Methylenecycloartanol + S-Adenosyl-L-homocysteine + H+ in the cytosol. S-Adenosyl-L-methionine: Cycloartenol Methyltransferase, encoded by HMPREF1045_RS08895 or WP_000158617.1.
- Caffeoyl-CoA + Pelargonidin 3,5-di-beta-D-glucoside <=> CoA + H+ + Pelargonidin 3-glucoside 5-caffeoylglucoside in the cytosol. hydroxycinnamoyl-CoA:anthocyanidin 3,5-diglucoside 5-O-glucoside-6-O-hydroxycinnamoyltransferase, encoded by HMPREF1045_RS04615.
- Caffeoyl-CoA + Delphinidin 3,5-diglucoside <=> CoA + Delphinidin 3-glucoside 5-caffoyl-glucoside + H+ in the cytosol. hydroxycinnamoyl-CoA:anthocyanidin 3,5-diglucoside 5-O-glucoside-6-O-hydroxycinnamoyltransferase, encoded by HMPREF1045_RS04615.
- 4-coumaroyl-CoA(4-) + Pelargonidin 3,5-di-beta-D-glucoside <=> Pelargonidin 3-O-beta-D-glucoside 5-O-(6-coumaroyl-beta-D-glucoside) + CoA in the cytosol. hydroxycinnamoyl-CoA:anthocyanidin 3,5-diglucoside 5-O-glucoside-6-O-hydroxycinnamoyltransferase, encoded by HMPREF1045_RS04615.
- 4-coumaroyl-CoA(4-) + Delphinidin 3,5-diglucoside <=> Delphinidin 3-O-beta-D-glucoside 5-O-(6-coumaroyl-beta-D-glucoside) + CoA in the cytosol. hydroxycinnamoyl-CoA:anthocyanidin 3,5-diglucoside 5-O-glucoside-6-O-hydroxycinnamoyltransferase, encoded by HMPREF1045_RS04615.
- Caffeoyl-CoA + Cyanin <=> Cyanidin 3-glucoside 5-caffeoylglucoside + CoA + H+ in the cytosol. hydroxycinnamoyl-CoA:anthocyanidin 3,5-diglucoside 5-O-glucoside-6-O-hydroxycinnamoyltransferase, encoded by HMPREF1045_RS04615.
- 4-coumaroyl-CoA(4-) + Cyanin <=> Cyanidin 3-O-beta-D-glucoside 5-O-(6-coumaroyl-beta-D-glucoside) + CoA in the cytosol. hydroxycinnamoyl-CoA:anthocyanidin 3,5-diglucoside 5-O-glucoside-6-O-hydroxycinnamoyltransferase, encoded by HMPREF1045_RS04615.
- 4-Methylumbelliferyl acetate + H2O <=> Acetate + H+ + Hymecromone in the cytosol. 4-Methylumbelliferyl-acetate acylhydrolase, encoded by WP_000290007.1.
- NAD+ + (R)-Mandelate <=> Benzoylformate + H+ + NADH in the cytosol. (R)-mandelate:NAD+ 2-oxidoreductase, encoded by WP_000542498.1 or HMPREF1045_RS10535.
- H2O + NAD+ + (R)-(+)-Citronellal <=> Citronellate + 2 H+ + NADH in the cytosol. (R)-(+)-Citronellal:NAD+ Oxidoreductase, encoded by WP_000542498.1 or HMPREF1045_RS10535.
- H2O + NAD+ + (S)-3,7-Dimethyloct-6-enal <=> Citronellate + 2 H+ + NADH in the cytosol. (S)-(-)-Citronellal:NAD+ Oxidoreductase, encoded by WP_000542498.1 or HMPREF1045_RS10535.
- NADP+ + Thiomorpholine 3-carboxylate <=> 3,4-Dehydrothiomorpholine-3-carboxylate + H+ + NADPH in the cytosol. thiomorpholine-3-carboxylate:NADP+ 5,6-oxidoreductase, encoded by WP_000039605.1 or WP_000673701.1 or WP_000915951.1.
- NAD+ + Thiomorpholine 3-carboxylate <=> 3,4-Dehydrothiomorpholine-3-carboxylate + H+ + NADH in the cytosol. thiomorpholine-3-carboxylate:NAD+ 5,6-oxidoreductase, encoded by WP_000673701.1 or WP_000915951.1 or WP_000039605.1.
- Violaxanthin <=> Neoxanthin in the cytosol. violaxanthin-neoxanthin isomerase (epoxide-opening), encoded by HMPREF1045_RS04510 or WP_000241553.1 or WP_000780826.1.
- 9-cis-Neoxanthin <=> 9-cis-Violaxanthin in the cytosol. violaxanthin-neoxanthin isomerase (epoxide-opening), encoded by HMPREF1045_RS04510 or WP_000241553.1 or WP_000780826.1.

Subsystem: Flavonoid, isoflavonoid, and polyphenol metabolism